factor 430 biosynthesis in an organism or community that the file does not name
Subsystem of output (mishakula-group/BioEMMA_article), a genome-scale metabolic model of an organism or community that the file does not name. It holds 4 reactions and 1 gene.

reaction | equation | compartment | EC | gene rule | PMID
rxn02287_c0: S-Adenosyl-L-methionine:uroporphyrin-III C-methyltransferase | 2 S-Adenosyl-L-methionine + UroporphyrinogenIII ⇌ H+ + 2 S-Adenosyl-homocysteine + Precorrin 2 | cytosol | 2.1.1.107 | GJPNBCKF_02700 | -
rxn05005_c0: S-adenosyl-L-methionine:uroporphyrinogen-III C-methyltransferase | S-Adenosyl-L-methionine + UroporphyrinogenIII ⇌ H+ + S-Adenosyl-homocysteine + Precorrin 1 | cytosol | 2.1.1.107 | GJPNBCKF_02700 | -
rxn05006_c0: S-adenosyl-L-methionine:precorrin-1 C-methyltransferase | S-Adenosyl-L-methionine + Precorrin 1 ⇌ S-Adenosyl-homocysteine + Precorrin 2 | cytosol | 2.1.1.107 | GJPNBCKF_02700 | -
rxn02774_c0: S-Adenosyl-L-methionine:uroporphyrin-III C-methyltransferase | NAD + Precorrin 2 → 2 H+ + NADH + Sirohydrochlorin | cytosol | 1.3.1.76 | GJPNBCKF_02700 | -